Benzoxazinoid biosynthesis in Paracoccus denitrificans (strain Pd 1222)
Subsystem of Path2Models BMID000000140337, a genome-scale metabolic model of Paracoccus denitrificans (strain Pd 1222). It holds 1 reaction and 3 genes.
The model assigns no subsystems; reactions are grouped by the KEGG pathway of their KEGG reaction, so a group may be only a fragment of its pathway. Arrows are two-way because the pipeline did not curate directions.

reaction | equation | compartment | EC | gene rule | PMID
(1S,2R)-1-C-(indol-3-yl)glycerol 3-phosphate D-glyceraldehyde-3-phosphate-lyase | indole + D-glyceraldehyde 3-phosphate <=> (1S,2R)-1-C-(indol-3-yl)glycerol 3-phosphate(2-) | intracellular | 4.1.2.8, 4.2.1.20 | Pden_0333 or MetaCyc_GCVQ_3834_MONOMER or MetaCyc_GCVQ_339_MONOMER | -

Genes: Pden_0333, MetaCyc_GCVQ_3834_MONOMER, MetaCyc_GCVQ_339_MONOMER